Cardiolipin Biosynthesis CL(22:5(7Z,10Z,13Z,16Z,19Z)/18:0/18:0/14:0) (SMP0239088)

Organism: Homo sapiens
Category: Metabolite Pathway / Metabolic

Summary:
Cardiolipin (CL) is an important component of the inner mitochondrial membrane where it constitutes about 20% of the total lipid composition. It is essential for the optimal function of numerous enzymes that are involved in mitochondrial energy metabolism (Wikipedia). Cardiolipin biosynthesis occurs mainly in the mitochondria, but there also exists an alternative synthesis route for CDP-diacylglycerol that takes place in the endoplasmic reticulum. This second route may supplement this pathway. All membrane-localized enzymes are coloured dark green in the image. First, dihydroxyacetone phosphate (or glycerone phosphate) from glycolysis is used by the cytosolic enzyme glycerol-3-phosphate dehydrogenase [NAD(+)] to synthesize sn-glycerol 3-phosphate. Second, the mitochondrial outer membrane enzyme glycerol-3-phosphate acyltransferase esterifies an acyl-group to the sn-1 position of sn-glycerol 3-phosphate to form 1-acyl-sn-glycerol 3-phosphate (lysophosphatidic acid or LPA). Third, the enzyme 1-acyl-sn-glycerol-3-phosphate acyltransferase converts LPA into phosphatidic acid (PA or 1,2-diacyl-sn-glycerol 3-phosphate) by esterifying an acyl-group to the sn-2 position of the glycerol backbone. PA is then transferred to the inner mitochondrial membrane to continue cardiolipin synthesis. Fourth, magnesium-dependent phosphatidate cytidylyltransferase catalyzes the conversion of PA into CDP-diacylglycerol. Fifth, CDP-diacylglycerol--glycerol-3-phosphate 3-phosphatidyltransferase synthesizes phosphatidylglycerophosphate (PGP). Sixth, phosphatidylglycerophosphatase and protein-tyrosine phosphatase dephosphorylates PGP to form phosphatidylglycerol (PG). Last, cardiolipin synthase catalyzes the synthesis of cardiolipin by transferring a phosphatidyl group from a second CDP-diacylglycerol to PG. It requires a divalent metal cation cofactor.

Reactions among these elements:
1. Dihydroxyacetone phosphate + NADH => Glycerol 3-phosphate + NAD; catalysed by Glycerol-3-phosphate dehydrogenase [NAD(+)], cytoplasmic (GPD1)
2. Clupanodonoyl-CoA + Glycerol 3-phosphate => Coenzyme A + LysoPA(22:5(7Z,10Z,13Z,16Z,19Z)/0:0); catalysed by Glycerol-3-phosphate acyltransferase (GPAM)
3. LysoPA(22:5(7Z,10Z,13Z,16Z,19Z)/0:0) + Stearoyl-CoA => PA(22:5(7Z,10Z,13Z,16Z,19Z)/18:0) + Coenzyme A; catalysed by 1-Acyl-sn-glycerol-3-phosphate acyltransferase epsilon (AGPAT5)
4. Cytidine triphosphate + PA(22:5(7Z,10Z,13Z,16Z,19Z)/18:0) => Pyrophosphate + CDP-DG(22:5(7Z,10Z,13Z,16Z,19Z)/18:0); catalysed by Phosphatidate cytidylyltransferase 2 (CDS2)
5. CDP-DG(22:5(7Z,10Z,13Z,16Z,19Z)/18:0) + Glycerol 3-phosphate => PGP(22:5(7Z,10Z,13Z,16Z,19Z)/18:0) + Cytidine monophosphate; catalysed by CDP-diacylglycerol--glycerol-3-phosphate 3-phosphatidyltransferase, mitochondrial (PGS1)

Proteins:
Glycerol-3-phosphate dehydrogenase [NAD(+)], cytoplasmic (GPD1, P21695); 1-Acyl-sn-glycerol-3-phosphate acyltransferase epsilon (AGPAT5, Q9NUQ2); Phosphatidate cytidylyltransferase 2 (CDS2, O95674); CDP-diacylglycerol--glycerol-3-phosphate 3-phosphatidyltransferase, mitochondrial (PGS1, Q32NB8); Phosphatidylglycerophosphatase and protein-tyrosine phosphatase 1 (PTPMT1, Q8WUK0); Cardiolipin synthase (CRLS1, Q9UJA2); Glycerol-3-phosphate acyltransferase

Genes in the diagram:
GPAM

Metabolites:
CDP-DG(18:0/14:0); CDP-DG(22:5(7Z,10Z,13Z,16Z,19Z)/18:0); Clupanodonoyl-CoA; Coenzyme A; Cytidine monophosphate; Cytidine triphosphate; Dihydroxyacetone phosphate; Glycerol 3-phosphate; Hydrogen Ion; LysoPA(22:5(7Z,10Z,13Z,16Z,19Z)/0:0); NAD; NADH; PA(22:5(7Z,10Z,13Z,16Z,19Z)/18:0); PG(16:0/16:0); PGP(22:5(7Z,10Z,13Z,16Z,19Z)/18:0); Phosphate; Pyrophosphate; Stearoyl-CoA; Water

References:
PMID 16678169, PMID 21173190, PMID 22409430, PMID 16460752, PMID 24549054, PMID 7772607, PMID 14702039, PMID 17974005